Fatty acid degradation in Azoarcus sp. KH32C
Subsystem of Path2Models BMID000000142226, a genome-scale metabolic model of Azoarcus sp. KH32C. It holds 30 reactions and 34 genes.
The model assigns no subsystems; reactions are grouped by the KEGG pathway of their KEGG reaction, so a group may be only a fragment of its pathway. Arrows are two-way because the pipeline did not curate directions.

- H(+) + palmitoyl-CoA + FAD ⇌ H(+) + FADH2 + (E)-hexadec-2-enoyl-CoA in the intracellular. Palmitoyl-CoA:oxygen 2-oxidoreductase (EC 1.3.3.6, 1.3.8.7, 1.3.8.8, 1.3.8.9, 1.3.99.-, 1.3.99.13, 1.3.99.3), encoded by AZKH_4268. KEGG R01279.
- H2O + (E)-hexadec-2-enoyl-CoA ⇌ (S)-3-hydroxypalmitoyl-CoA in the intracellular. (S)-3-Hydroxyhexadecanoyl-CoA hydro-lyase (EC 4.2.1.17, 4.2.1.74), encoded by AZKH_0739 or AZKH_1857 or AZKH_4266 or AZKH_4506. KEGG R04738.
- H(+) + NADH(2-) + 3-oxopalmitoyl-CoA(4-) ⇌ NAD(+) + (S)-3-hydroxypalmitoyl-CoA in the intracellular. (S)-3-Hydroxyhexadecanoyl-CoA:NAD+ oxidoreductase (EC 1.1.1.211, 1.1.1.35), encoded by AZKH_2337 or AZKH_4263 or AZKH_4266 or AZKH_p0069. KEGG R04737.
- H(+) + NADH(2-) + acetoacetyl-CoA(4-) ⇌ (S)-3-hydroxybutanoyl-CoA(4-) + NAD(+) in the intracellular. (S)-3-Hydroxybutanoyl-CoA:NAD+ oxidoreductase (EC 1.1.1.157, 1.1.1.211, 1.1.1.35), encoded by AZKH_2337 or AZKH_4263 or AZKH_4266 or AZKH_p0069 or AZKH_0411 or AZKH_1856 or AZKH_2291 or AZKH_2351 or AZKH_3127 or AZKH_3413 or AZKH_4504 or AZKH_p0481. KEGG R01975.
- H2O + crotonoyl-CoA(4-) ⇌ (S)-3-hydroxybutanoyl-CoA(4-) in the intracellular. (S)-3-Hydroxybutanoyl-CoA hydro-lyase (EC 4.2.1.-, 4.2.1.116, 4.2.1.17, 4.2.1.55), encoded by AZKH_0739 or AZKH_1857 or AZKH_4266 or AZKH_4506. KEGG R03026.
- (R)-3-hydroxybutanoyl-CoA(4-) ⇌ (S)-3-hydroxybutanoyl-CoA(4-) in the intracellular. (S)-3-Hydroxybutanoyl-CoA 3-epimerase (EC 5.1.2.3), encoded by AZKH_4266. KEGG R03276.
- H(+) + NADH(2-) + 3-oxohexanoyl-CoA ⇌ (S)-3-hydroxyhexanoyl-CoA + NAD(+) in the intracellular. (S)-hydroxyhexanoyl-CoA:NAD+ oxidoreductase (EC 1.1.1.211, 1.1.1.35), encoded by AZKH_2337 or AZKH_4263 or AZKH_4266 or AZKH_p0069. KEGG R04748.
- H2O + trans-hex-2-enoyl-CoA ⇌ (S)-3-hydroxyhexanoyl-CoA in the intracellular. (S)-Hydroxyhexanoyl-CoA hydro-lyase (EC 4.2.1.-, 4.2.1.17, 4.2.1.74), encoded by AZKH_0739 or AZKH_1857 or AZKH_4266 or AZKH_4506. KEGG R04749.
- H(+) + NADH(2-) + 3-oxooctanoyl-CoA ⇌ (S)-3-hydroxyoctanoyl-CoA + NAD(+) in the intracellular. (S)-hydroxyoctanoyl-CoA:NAD+ oxidoreductase (EC 1.1.1.211, 1.1.1.35), encoded by AZKH_2337 or AZKH_4263 or AZKH_4266 or AZKH_p0069. KEGG R04745.
- H2O + trans-oct-2-enoyl-CoA ⇌ (S)-3-hydroxyoctanoyl-CoA in the intracellular. (S)-Hydroxyoctanoyl-CoA hydro-lyase (EC 4.2.1.17, 4.2.1.74), encoded by AZKH_0739 or AZKH_1857 or AZKH_4266 or AZKH_4506. KEGG R04746.
- H(+) + NADH(2-) + 3-oxodecanoyl-CoA ⇌ (S)-3-hydroxydecanoyl-CoA + NAD(+) in the intracellular. (S)-hydroxydecanoyl-CoA:NAD+ oxidoreductase (EC 1.1.1.211, 1.1.1.35), encoded by AZKH_2337 or AZKH_4263 or AZKH_4266 or AZKH_p0069. KEGG R04743.
- H2O + trans-dec-2-enoyl-CoA ⇌ (S)-3-hydroxydecanoyl-CoA in the intracellular. (S)-Hydroxydecanoyl-CoA hydro-lyase (EC 4.2.1.17, 4.2.1.74), encoded by AZKH_0739 or AZKH_1857 or AZKH_4266 or AZKH_4506. KEGG R04744.
- H(+) + 2 a reduced rubredoxin + NAD(+) ⇌ NADH(2-) + 2 an oxidized rubredoxin in the intracellular. rubredoxin:NAD+ oxidoreductase (EC 1.18.1.1, 1.18.1.3, 1.18.1.4), encoded by AZKH_2404. KEGG R02000.
- H(+) + NADH(2-) + 3-oxolauroyl-CoA ⇌ (S)-3-hydroxylauroyl-CoA + NAD(+) in the intracellular. (S)-3-hydroxydodecanoyl-CoA:NAD+ oxidoreductase (EC 1.1.1.211, 1.1.1.35), encoded by AZKH_2337 or AZKH_4263 or AZKH_4266 or AZKH_p0069. KEGG R04741.
- H2O + trans-dodec-2-enoyl-CoA(4-) ⇌ (S)-3-hydroxylauroyl-CoA in the intracellular. (S)-3-Hydroxydodecanoyl-CoA hydro-lyase (EC 4.2.1.17, 4.2.1.74), encoded by AZKH_0739 or AZKH_1857 or AZKH_4266 or AZKH_4506. KEGG R04170.
- H(+) + NADH(2-) + aldehyde ⇌ NAD(+) + a primary alcohol in the intracellular. primary_alcohol:NAD+ oxidoreductase (EC 1.1.1.1, 1.1.1.71), encoded by AZKH_3406. KEGG R00623, R07326.
- H(+) + NADH(2-) + 3-oxotetradecanoyl-CoA ⇌ (S)-3-hydroxytetradecanoyl-CoA + NAD(+) in the intracellular. (S)-3-Hydroxytetradecanoyl-CoA:NAD+ oxidoreductase (EC 1.1.1.211, 1.1.1.35), encoded by AZKH_2337 or AZKH_4263 or AZKH_4266 or AZKH_p0069. KEGG R04739.
- H2O + trans-tetradec-2-enoyl-CoA ⇌ (S)-3-hydroxytetradecanoyl-CoA in the intracellular. (S)-3-Hydroxytetradecanoyl-CoA hydro-lyase (EC 4.2.1.17, 4.2.1.74), encoded by AZKH_0739 or AZKH_1857 or AZKH_4266 or AZKH_4506. KEGG R04740.
- H(+) + myristoyl-CoA(4-) + FAD ⇌ H(+) + FADH2 + trans-tetradec-2-enoyl-CoA in the intracellular. Tetradecanoyl-CoA:(acceptor) 2,3-oxidoreductase (EC 1.3.3.6, 1.3.8.7, 1.3.8.8, 1.3.8.9, 1.3.99.-, 1.3.99.13, 1.3.99.3), encoded by AZKH_4268. KEGG R03990.
- H(+) + lauroyl-CoA(4-) + FAD ⇌ H(+) + FADH2 + trans-dodec-2-enoyl-CoA(4-) in the intracellular. Lauroyl-CoA:(acceptor) 2,3-oxidoreductase (EC 1.3.3.6, 1.3.8.7, 1.3.8.8, 1.3.99.-, 1.3.99.13, 1.3.99.3), encoded by AZKH_4268. KEGG R03857.
- H(+) + FADH2 + trans-dec-2-enoyl-CoA ⇌ H(+) + decanoyl-CoA + FAD in the intracellular. Decanoyl-CoA:(acceptor) 2,3-oxidoreductase (EC 1.3.3.6, 1.3.8.7, 1.3.8.8, 1.3.99.-, 1.3.99.13, 1.3.99.3), encoded by AZKH_4268. KEGG R04754.
- H(+) + octanoyl-CoA(4-) + FAD ⇌ H(+) + FADH2 + trans-oct-2-enoyl-CoA in the intracellular. Octanoyl-CoA:oxygen 2-oxidoreductase (EC 1.3.3.6, 1.3.8.7, 1.3.8.8, 1.3.99.-, 1.3.99.13, 1.3.99.3), encoded by AZKH_4268. KEGG R03777.
- H(+) + FADH2 + trans-hex-2-enoyl-CoA ⇌ H(+) + hexanoyl-CoA + FAD in the intracellular. Hexanoyl-CoA:(acceptor) 2,3-oxidoreductase (EC 1.3.3.6, 1.3.8.1, 1.3.8.7, 1.3.8.8, 1.3.99.-, 1.3.99.13, 1.3.99.2, 1.3.99.3), encoded by AZKH_4268. KEGG R04751.
- H(+) + crotonoyl-CoA(4-) + FADH2 ⇌ H(+) + butanoyl-CoA + FAD in the intracellular. Butanoyl-CoA:oxygen 2-oxidoreductase (EC 1.3.3.6, 1.3.8.1, 1.3.8.7, 1.3.99.-, 1.3.99.2, 1.3.99.3), encoded by AZKH_4268. KEGG R01175.
- CoA + 3-oxohexanoyl-CoA ⇌ acetyl-CoA(4-) + butanoyl-CoA in the intracellular. butanoyl-CoA:acetyl-CoA C-butanoyltransferase (EC 2.3.1.155, 2.3.1.16, 2.3.1.9), encoded by AZKH_0512 or AZKH_1732 or AZKH_2164 or AZKH_2284 or AZKH_2336 or AZKH_2350 or AZKH_2984 or AZKH_3176 or AZKH_3412 or AZKH_4267 or AZKH_p0343 or AZKH_p0480. KEGG R01177.
- CoA + acetoacetyl-CoA(4-) ⇌ 2 acetyl-CoA(4-) in the intracellular. Acetyl-CoA:acetyl-CoA C-acetyltransferase (EC 2.3.1.16, 2.3.1.9), encoded by AZKH_0512 or AZKH_1732 or AZKH_2164 or AZKH_2284 or AZKH_2336 or AZKH_2350 or AZKH_2984 or AZKH_3176 or AZKH_3412 or AZKH_4267 or AZKH_p0343 or AZKH_p0480. KEGG R00238.
- ATP + oleate + holo-[acyl-carrier protein] ⇌ diphosphate(3-) + AMP + acyl-[acyl-carrier protein] in the intracellular. Long-chain-fatty-acid:[acyl-carrier-protein] ligase (AMP-forming) (EC 6.2.1.20), encoded by AZKH_0278. KEGG R01406.
- diphosphate(3-) + AMP + palmitoyl-CoA ⇌ palmitate + CoA + ATP in the intracellular. Palmitate:CoA ligase (AMP-forming) (EC 6.2.1.12, 6.2.1.3), encoded by AZKH_3122 or AZKH_4034. KEGG R01280.
- trans,cis-Lauro-2,6-dienoyl-CoA ⇌ cis,cis-3,6-Dodecadienoyl-CoA in the intracellular. cis,cis-3,6-Dodecadienoyl-CoA delta3-cis-delta2-trans-isomerase (EC 5.3.3.8), encoded by AZKH_4266. KEGG R04756.
- H(+) + CO(2) + crotonoyl-CoA(4-) + FADH2 ⇌ 2 H(+) + glutaryl-CoA(5-) + FAD in the intracellular. Glutaryl-CoA:(acceptor) 2,3-oxidoreductase (decarboxylating) (EC 1.3.8.6, 1.3.99.7), encoded by AZKH_0029. KEGG R02487.

Genes: AZKH_4268, AZKH_2337, AZKH_4263, AZKH_4266, AZKH_p0069, AZKH_0411, AZKH_1856, AZKH_2291, AZKH_2351, AZKH_3127, AZKH_3413, AZKH_4504, AZKH_p0481, AZKH_0739, AZKH_1857, AZKH_4506, AZKH_0278, AZKH_0512, AZKH_1732, AZKH_2164, AZKH_2284, AZKH_2336, AZKH_2350, AZKH_2984, AZKH_3176, AZKH_3412, AZKH_4267, AZKH_p0343, AZKH_p0480, AZKH_2404, AZKH_3406, AZKH_0029, AZKH_3122, AZKH_4034